OptFlux repository model yeast_7.00: genome-scale metabolic model of Saccharomyces cerevisiae S288C

The model has 3498 reactions, 2220 metabolites and 910 genes. Metabolites by compartment: cytoplasm 608, mitochondrion 281, endoplasmic reticulum membrane 232, extracellular 163, lipid particle 146, mitochondrial membrane 143, peroxisome 122, cell envelope 121, endoplasmic reticulum 90, vacuolar membrane 86, Golgi membrane 78, nucleus 73, Golgi 55, vacuole 22.
The model file names no subsystems; reactions are grouped by the subsystem or pathway that their identifiers have in BiGG, VMH, KEGG or MetaCyc, so a group may be only a fragment of its pathway.

Subsystems (reactions, genes):
- Reactions with no subsystem: 2256, 700
- Transport: 1078, 214
- Exchange and demand reactions: 164, 0

Biomass reaction yeast 6 biomass pseudoreaction: 0.0036 dAMP [cytoplasm] + 0.02 sulphate [cytoplasm] + lipid [cytoplasm] + 0.2862 Lys-tRNA(Lys) [cytoplasm] + 0.1927 Ile-tRNA(Ile) [cytoplasm] + 0.2904 Gly-tRNA(Gly) [cytoplasm] + 0.2964 Leu-tRNA(Leu) [cytoplasm] + 59.276 H2O [cytoplasm] + 0.1017 Asn-tRNA(Asn) [cytoplasm] + 0.2975 Asp-tRNA(Asp) [cytoplasm] + 59.276 ATP [cytoplasm] + 0.0024 dGMP [cytoplasm] + 0.2646 Val-tRNA(Val) [cytoplasm] + 0.5185 glycogen [cytoplasm] + 0.102 Tyr-tRNA(Tyr) [cytoplasm] + 0.0024 dCMP [cytoplasm] + 0.0507 Met-tRNA(Met) [cytoplasm] + 0.0663 His-tRNA(His) [cytoplasm] + 0.1854 Ser-tRNA(Ser) [cytoplasm] + 1.1348 (1->6)-beta-D-glucan [cell envelope] + 0.0234 trehalose [cytoplasm] + 0.1054 Gln-tRNA(Gln) [cytoplasm] + 0.3018 Glu-tRNA(Glu) [cytoplasm] + 0.0066 Cys-tRNA(Cys) [cytoplasm] + 0.00099 riboflavin [cytoplasm] + 0.0036 dTMP [cytoplasm] + 0.8079 mannan [cytoplasm] + 0.046 AMP [cytoplasm] + 0.1647 Pro-tRNA(Pro) [cytoplasm] + 0.0447 CMP [cytoplasm] + 0.1607 Arg-tRNA(Arg) [cytoplasm] + 0.046 GMP [cytoplasm] + 0.4588 Ala-tRNA(Ala) [cytoplasm] + 1.1348 (1->3)-beta-D-glucan [cytoplasm] + 0.1914 Thr-tRNA(Thr) [cytoplasm] + 0.0284 Trp-tRNA(Trp) [cytoplasm] + 0.0599 UMP [cytoplasm] + 0.1339 Phe-tRNA(Phe) [cytoplasm] => 58.7 phosphate [cytoplasm] + 0.0066 tRNA(Cys), cytoplasmic [cytoplasm] + biomass [cytoplasm] + 0.1054 tRNA(Gln), cytoplasmic [cytoplasm] + 0.1854 tRNA(Ser), cytoplasmic [cytoplasm] + 0.1607 tRNA(Arg), cytoplasmic [cytoplasm] + 0.1914 tRNA(Thr), cytoplasmic [cytoplasm] + 0.4588 tRNA(Ala), cytoplasmic [cytoplasm] + 0.1017 tRNA(Asn), cytoplasmic [cytoplasm] + 59.305 H+ [cytoplasm] + 0.2975 tRNA(Asp), cytoplasmic [cytoplasm] + 0.2646 tRNA(Val), cytoplasmic [cytoplasm] + 0.0507 tRNA(Met), cytoplasmic [cytoplasm] + 0.2964 tRNA(Leu), cytoplasmic [cytoplasm] + 0.2862 tRNA(Lys), cytoplasmic [cytoplasm] + 0.1927 tRNA(Ile), cytoplasmic [cytoplasm] + 0.0284 tRNA(Trp), cytoplasmic [cytoplasm] + 59.276 ADP [cytoplasm] + 0.2904 tRNA(Gly), cytoplasmic [cytoplasm] + 0.1647 tRNA(Pro), cytoplasmic [cytoplasm] + 0.0663 tRNA(His), cytoplasmic [cytoplasm] + 0.102 tRNA(Tyr), cytoplasmic [cytoplasm] + 0.3018 tRNA(Glu), cytoplasmic [cytoplasm] + 0.1339 tRNA(Phe), cytoplasmic [cytoplasm]

Biomass reaction yeast 5 biomass pseudoreaction: 0.02 sulphate + 0.00359 dAMP + lipid + 0.172 L-asparagine + 0.0965 L-tyrosine + 0.136 L-arginine + 0.129 L-proline + 59.3 H2O + 0.172 L-isoleucine + 0.257 L-valine + 0.0429 L-cysteine + 0.114 L-phenylalanine + 59.3 ATP + 0.00243 dGMP + 0.254 L-serine + 0.519 glycogen + 0.00243 dCMP + 0.0234 trehalose + 0.0009 riboflavin + 0.028 L-tryptophan + 0.00359 dTMP + 0.821 mannan + 0.197 L-threonine + 0.05 L-methionine + 0.268 L-glutamate + 0.075 L-histidine + 0.357 L-alanine + 0.172 L-aspartate + 0.051 AMP + 0.05 CMP + 0.325 L-glycine + 0.25 L-leucine + 0.268 L-glutamine + 0.051 GMP + 0.239 L-lysine + 1.14 (1->3)-beta-D-glucan + 0.067 UMP => 59.3 phosphate + 58.7 H+ + 59.3 ADP + biomass